Pathway: Nitrogen cycle - Streptomyces hawaiiensis
KEGG pathway shaw01310
Organism: Streptomyces hawaiiensis (Prokaryotes > Bacteria > Actinomycetota > Streptomyces)
Genes are placed on KEGG's reference pathway by orthology. The organism may not use every step.
Only part of this genome's gene assignments is listed here.
Class: Pathway map

[Reactions]
Nitrite => Ammonia. Ammonia + 3 NAD+ + 2 H2O <=> Nitrite + 3 NADH + 3 H+ (R00787, EC 1.7.1.15). Catalysed by nitrite reductase (NADH) small subunit: nirD (CEB94_13405).
